One subsystem of AGORA2 Escherichia coli HM46, a genome-scale metabolic model of Escherichia coli HM46, version 2.01: 31 reactions and 46 genes.

1. 5-dehydro-D-gluconate reductase, EC 1.1.1.69
   5-Dehydro-D-gluconate + H+ + NADPH <-> D-gluconate + NADP+  (cytosol)
   Genes: HM46_RS02135 or WP_001476107.1

2. Gluconate dehydratase, EC 4.2.1.39
   D-gluconate -> 2-Dehydro-3-deoxy-D-gluconate + H2O  (cytosol)
   Genes: WP_001273737.1

3. gluconokinase, EC 2.7.1.12
   ATP + D-gluconate -> 6-Phospho-D-gluconate + ADP + H+  (cytosol)
   Genes: (HM46_RS14170 or WP_000108318.1 or HM46_RS02125) or (HM46_RS02125 or WP_000108318.1 or HM46_RS14170)

4. 6-phosphogluconate dehydratase, EC 4.2.1.12
   6-Phospho-D-gluconate -> 2-Dehydro-3-deoxy-D-gluconate 6-phosphate + H2O  (cytosol)
   Genes: 1308982.3.3115_2.peg

5. 2-dehydro-3-deoxy-phosphogluconate aldolase, EC 4.1.2.14
   2-Dehydro-3-deoxy-D-gluconate 6-phosphate -> Glyceraldehyde 3-phosphate + Pyruvate  (cytosol)

6. 2-Deoxy-D-ribose-5-phosphate acetaldehyde-lyase, EC 4.1.2.4
   2-deoxy-D-ribose 5-phosphate(2-) <-> Acetaldehyde + Glyceraldehyde 3-phosphate  (cytosol)
   Genes: HM46_RS01205

7. Transaldolase, EC 2.2.1.2
   Glyceraldehyde 3-phosphate + Sedoheptulose 7-phosphate <-> D-Erythrose 4-phosphate + D-Fructose 6-phosphate  (cytosol)
   Genes: 1308982.3.202_41.peg or 1308982.3.2394_41.peg or 1308982.3.3579_41.peg

8. Sedoheptulose 1,7-bisphosphate D-glyceraldehyde-3-phosphate-lyase, EC 4.1.2.13
   Sedoheptulose 1,7-bisphosphate <-> Dihydroxyacetone phosphate + D-Erythrose 4-phosphate  (cytosol)
   Genes: HM46_RS04070 or HM46_RS21525 or WP_000440775.1

9. Transketolase, EC 2.2.1.1
   D-Erythrose 4-phosphate + D-xylulose 5-phosphate(2-) <-> D-Fructose 6-phosphate + Glyceraldehyde 3-phosphate  (cytosol)
   Genes: 1308982.3.2393_42.peg or 1308982.3.814_42.peg

10. D-xylulose-5-phosphate:thiamin diphosphate glycolaldehydetransferase
   H+ + Thiamine diphosphate + D-xylulose 5-phosphate(2-) <-> alpha,beta-Dihydroxyethyl-ThDP + Glyceraldehyde 3-phosphate  (cytosol)
   Genes: WP_000006831.1

11. Transketolase, EC 2.2.1.1
   alpha-D-Ribose 5-phosphate + D-xylulose 5-phosphate(2-) <-> Glyceraldehyde 3-phosphate + Sedoheptulose 7-phosphate  (cytosol)
   Genes: 1308982.3.2393_42.peg or 1308982.3.814_42.peg

12. ATPSedoheptulose 7-phosphate 1-phosphotransferase, EC 2.7.1.11
   ATP + Sedoheptulose 7-phosphate -> ADP + H+ + Sedoheptulose 1,7-bisphosphate  (cytosol)
   Genes: HM46_RS17955

13. Phosphogluconate Dehydrogenase, EC 1.1.1.351, 1.1.1.44
   6-Phospho-D-gluconate + NADP+ -> CO2 + NADPH + D-ribulose 5-phosphate(2-)  (cytosol)
   Genes: 1308982.3.4299_18.peg

14. Ribulose 5-Phosphate 3-Epimerase, EC 5.1.3.1
   D-ribulose 5-phosphate(2-) <-> D-xylulose 5-phosphate(2-)  (cytosol)
   Genes: HM46_RS14420 or WP_000816280.1

15. Ribose-5-Phosphate Isomerase, EC 5.3.1.6
   alpha-D-Ribose 5-phosphate <-> D-ribulose 5-phosphate(2-)  (cytosol)
   Genes: 1308982.3.2610_40.peg

16. Deoxyribokinase, EC 2.7.1.15
   ATP + 2-deoxy-D-ribose -> 2-deoxy-D-ribose 5-phosphate(2-) + ADP + H+  (cytosol)
   Genes: HM46_RS01880 or WP_000350265.1 or HM46_RS15155 or WP_000196715.1 or WP_001361088.1

17. 2-Deoxy-D-Ribose 1-Phosphate 1, 5-Phosphomutase Ec:5.4.2.7
   2-Deoxy-D-ribose 1-phosphate <-> 2-deoxy-D-ribose 5-phosphate(2-)  (cytosol)
   Genes: (WP_000090642.1 or HM46_RS01195 or WP_001605040.1) or HM46_RS12990

18. glucose 6-phosphate dehydrogenase
   D-Glucose 6-phosphate + NADP+ -> 6-phospho-D-glucono-1,5-lactone + H+ + NADPH  (cytosol)
   Genes: HM46_RS15745 or WP_000301727.1

19. 6-Phosphogluconolactonase, EC 3.1.1.31
   6-phospho-D-glucono-1,5-lactone + H2O -> 6-Phospho-D-gluconate + H+  (cytosol)
   Genes: 1308982.3.3933_32.peg

20. Glucose dehydrogenase (ubiquinone-8 as acceptor), periplasmatic
   D-glucose [periplasm] + H2O [periplasm] + Ubiquinone-8 [cytosol] -> D-gluconate [periplasm] + H+ [periplasm] + Ubiquinol-8 [cytosol]

21. beta-D-Glucose:quinone 1-oxoreductase (menaquinone)
   beta D-glucose + Menaquinone 8 <-> Gluconolactone + Menaquinol 8  (cytosol)
   Genes: 1308982.3.79_17.peg

22. beta-D-Glucose:quinone 1-oxoreductase (ubiquinone), irreversible
   beta D-glucose + Ubiquinone-8 -> Gluconolactone + Ubiquinol-8  (cytosol)
   Genes: 1308982.3.79_17.peg

23. ATP:Sedoheptulose 1-Phosphotransferase, EC 2.7.1.3
   Sedoheptulose + ATP <-> Sedoheptulose 1-phosphate + ADP + H+  (cytosol)
   Genes: HM46_RS24235

24. L-idonate 5-dehydrogenase, EC 1.1.1.264
   5-Dehydro-D-gluconate + H+ + NADH <-> L-Idonate + NAD+  (cytosol)
   Genes: (HM46_RS02130 or WP_001197411.1) or (WP_001197411.1 or HM46_RS02130)

25. L-indonate 5-dehydrogenase (NADP), EC 1.1.1.264
   5-Dehydro-D-gluconate + H+ + NADPH -> L-Idonate + NADP+  (cytosol)
   Genes: (HM46_RS02130 or WP_001197411.1) or (WP_001197411.1 or HM46_RS02130)

26. Phosphopentomutase, EC 5.4.2.-, 5.4.2.2, 5.4.2.7
   alpha-D-Ribose 1-phosphate <-> alpha-D-Ribose 5-phosphate  (cytosol)
   Genes: (HM46_RS01195 or WP_000090642.1 or WP_001605040.1) or HM46_RS12990

27. Phosphoribosylpyrophosphate Synthetase, EC 2.7.6.1
   ATP + alpha-D-Ribose 5-phosphate <-> AMP + H+ + 5-Phospho-alpha-D-ribose 1-diphosphate  (cytosol)
   Genes: (HM46_RS08810 or WP_001298109.1) or WP_000226799.1

28. Ribokinase, EC 2.7.1.15
   ATP + D-ribose -> ADP + H+ + alpha-D-Ribose 5-phosphate  (cytosol)
   Genes: WP_000350265.1 or HM46_RS01880 or HM46_RS15155 or WP_001361088.1 or WP_000196715.1

29. D-Ribulokinase, EC 2.7.1.47
   ATP + D-ribulose -> ADP + H+ + D-ribulose 5-phosphate(2-)  (cytosol)
   Genes: (WP_000951838.1 or HM46_RS00715) or (WP_001195599.1 or HM46_RS21490)

30. L-ribulokinase (L-ribulose), EC 2.7.1.16
   ATP + L-Ribulose -> ADP + H+ + L-Ribulose 5-phosphate  (cytosol)
   Genes: WP_000951838.1 or HM46_RS00715

31. Xylulokinase, EC 2.7.1.17
   ATP + D-xylulose -> ADP + H+ + D-xylulose 5-phosphate(2-)  (cytosol)
   Genes: HM46_RS22385

Genes: HM46_RS02135, WP_001476107.1, HM46_RS01880, WP_000350265.1, HM46_RS15155, WP_000196715.1, WP_001361088.1, HM46_RS01205, 1308982.3.3115_2.peg, HM46_RS04070, HM46_RS21525, WP_000440775.1, HM46_RS15745, WP_000301727.1, WP_001273737.1, 1308982.3.4299_18.peg, HM46_RS14170, WP_000108318.1, HM46_RS02125, 1308982.3.79_17.peg, HM46_RS24235, HM46_RS02130, WP_001197411.1, HM46_RS17955, 1308982.3.3933_32.peg, HM46_RS01195, WP_000090642.1, WP_001605040.1, HM46_RS12990, HM46_RS08810, WP_001298109.1, WP_000226799.1, WP_000951838.1, HM46_RS00715, WP_001195599.1, HM46_RS21490, HM46_RS14420, WP_000816280.1, 1308982.3.2610_40.peg, 1308982.3.202_41.peg, 1308982.3.2394_41.peg, 1308982.3.3579_41.peg, WP_000006831.1, 1308982.3.2393_42.peg, 1308982.3.814_42.peg, HM46_RS22385

Subsystem: Pentose phosphate pathway